Glycerophospholipid metabolism in Enterococcus faecalis B69486
Subsystem of AGORA2 Enterococcus faecalis B69486, a genome-scale metabolic model of Enterococcus faecalis B69486, version 2.01. It holds 155 reactions and 21 genes.

1. 14-methyl-hexa-decanoyl-ACP[acyl-carrier-protein] transferase (AIHPDCOATA), EC 2.3.1.180
   14-methyl-hexa-decanoyl-ACP + CoA <-> acyl carrier protein + fa12coa,Anteiso-C17:0 CoA Anteisoheptadecanoyl-CoA  (cytosol)
   Genes: Q99_RS04400

2. 2-methylbutanoyl-CoA[acyl-carrier-protein] transferase (2MBCOATA), EC 2.3.1.180
   2-methylbutanoyl-CoA(4-) + acyl carrier protein <-> 2-methylbutanoyl-ACP,2-methylbutyryl-ACP + CoA  (cytosol)
   Genes: Q99_RS04400

3. 12-methyl-tetra-decanoyl-ACP[acyl-carrier-protein] transferase (AIPDCOATA), EC 2.3.1.180
   12-methyl-tetra-decanoyl-ACP + CoA <-> acyl carrier protein + fa4coa,Anteiso-C15:0 CoA Anteisopentadecanoyl-CoA  (cytosol)
   Genes: Q99_RS04400

4. 2-methylpropionyl-CoA[acyl-carrier-protein] transferase (IBCOATA), EC 2.3.1.180
   acyl carrier protein + isobutyryl-CoA(4-) <-> 2-methylpropionyl-ACP,isobutyryl-ACP + CoA  (cytosol)
   Genes: Q99_RS04400

5. 14-methyl-pentadecanoyl-ACP[acyl-carrier-protein] transferase (IHDCOATA), EC 2.3.1.180
   14-methyl-pentadecanoyl-ACP + CoA <-> acyl carrier protein + fa6coa,Iso-C16:0 CoA Isohexadecanoyl-CoA  (cytosol)
   Genes: Q99_RS04400

6. 15-methyl-hexa-decanoyl-ACP[acyl-carrier-protein] transferase (IHPDCOATA), EC 2.3.1.180
   15-methyl-hexa-decanoyl-ACP + CoA <-> acyl carrier protein + fa11coa, Iso-C17:0 CoA Isoheptadecanoyl-CoA  (cytosol)
   Genes: Q99_RS04400

7. 13-methyl-tetra-decanoyl-ACP[acyl-carrier-protein] transferase (IPDCOATA), EC 2.3.1.180
   13-methyl-tetra-decanoyl-ACP + CoA <-> acyl carrier protein + fa3coa,Iso-C15:0 CoA Isopentadecanoyl-CoA  (cytosol)
   Genes: Q99_RS04400

8. 12-methyl-tridecanoyl-ACP[acyl-carrier-protein] transferase (ITDCOATA), EC 2.3.1.180
   12-methyl-tridecanoyl-ACP + CoA <-> acyl carrier protein + fa1coa,Iso-C14:0 CoA Isotetradecanoyl-CoA  (cytosol)
   Genes: Q99_RS04400

9. 3-methylbutanoyl-CoA[acyl-carrier-protein] transferase (IVCOATA), EC 2.3.1.180
   acyl carrier protein + Isovaleryl-CoA <-> 3-methylbutanoyl-ACP,isovaleryl-ACP + CoA  (cytosol)
   Genes: Q99_RS04400

10. hexadecanoyl-ACP[acyl-carrier-protein] transferase (PMTCOATA), EC 2.3.1.180
   CoA + Palmitoyl-ACP (n-C16:0ACP) <-> acyl carrier protein + Palmitoyl-CoA (n-C16:0CoA)  (cytosol)
   Genes: Q99_RS04400

11. stearyl-ACP[acyl-carrier-protein] transferase (STCOATA), EC 2.3.1.180
   CoA + Octadecanoyl-ACP (n-C18:0ACP) <-> acyl carrier protein + Stearoyl-CoA (n-C18:0CoA)  (cytosol)
   Genes: Q99_RS04400

12. tetradecanoyl-ACP[acyl-carrier-protein] transferase (TDCOATA), EC 2.3.1.180
   CoA + Myristoyl-ACP (n-C14:0ACP) <-> acyl carrier protein + Tetradecanoyl-CoA (n-C14:0CoA)  (cytosol)
   Genes: Q99_RS04400

13. myristoyl-1-acylglycerol-3-phosphate O-acyltransferase (ACOAAGPAT140), EC 2.3.1.51
   1-tetradecanoyl-sn-glycerol 3-phosphate + Tetradecanoyl-CoA (n-C14:0CoA) -> CoA + 1,2-ditetradecanoyl-sn-glycerol 3-phosphate  (cytosol)
   Genes: Q99_RS05275

14. CDP-diacylglycerol synthetase (n-C14:0) (DASYN140), EC 2.7.7.41
   CTP + H+ + 1,2-ditetradecanoyl-sn-glycerol 3-phosphate -> CDP-1,2-ditetradecanoylglycerol + Diphosphate  (cytosol)
   Genes: Q99_RS06060

15. Phosphatidylglycerol synthase (n-C14:0) (PGSA140), EC 2.7.8.5
   CDP-1,2-ditetradecanoylglycerol + Glycerol 3-phosphate -> CMP + H+ + Phosphatidylglycerophosphate (ditetradecanoyl, n-C14:0)  (cytosol)
   Genes: Q99_RS18995

16. stearoyl-1-acylglycerol-3-phosphate O-acyltransferase (ACOAAGPAT180), EC 2.3.1.51
   1-octadecanoyl-sn-glycerol 3-phosphate + Stearoyl-CoA (n-C18:0CoA) -> CoA + 1,2-dioctadecanoyl-sn-glycerol 3-phosphate  (cytosol)
   Genes: Q99_RS05275

17. CDP-diacylglycerol synthetase (n-C18:0) (DASYN180), EC 2.7.7.41
   CTP + H+ + 1,2-dioctadecanoyl-sn-glycerol 3-phosphate -> CDP-1,2-dioctadecanoylglycerol + Diphosphate  (cytosol)
   Genes: Q99_RS06060

18. Phosphatidylglycerol synthase (n-C18:0) (PGSA180), EC 2.7.8.5
   CDP-1,2-dioctadecanoylglycerol + Glycerol 3-phosphate -> CMP + H+ + Phosphatidylglycerophosphate (dioctadecanoyl, n-C18:0)  (cytosol)
   Genes: Q99_RS18995

19. phosphatidylglycerol phosphate phosphatase (n-C18:0) (PGPP180), EC 3.1.3.27
   H2O + Phosphatidylglycerophosphate (dioctadecanoyl, n-C18:0) -> Phosphatidylglycerol (dioctadecanoyl, n-C18:0) + phosphate  (cytosol)

20. stearoyl-cardiolipin synthase (CLPNS180), EC 2.7.8.-
   2 Phosphatidylglycerol (dioctadecanoyl, n-C18:0) <-> cardiolipin (tetraoctadecanoyl, n-C18:0) + Glycerol  (cytosol)
   Genes: Q99_RS10085 or Q99_RS14980

21. myristoyl-cardiolipin synthase (CLPNS140), EC 2.7.8.-
   2 Phosphatidylglycerol (ditetradecanoyl, n-C14:0) <-> cardiolipin (tetratetradecanoyl, n-C14:0) + Glycerol  (cytosol)
   Genes: Q99_RS10085 or Q99_RS14980

22. palmitoyl-cardiolipin synthase (CLPNS160), EC 2.7.8.-
   2 Phosphatidylglycerol (dihexadecanoyl, n-C16:0) <-> cardiolipin (tetrahexadecanoyl, n-C16:0) + Glycerol  (cytosol)
   Genes: Q99_RS14980 or Q99_RS10085

23. anteisopentadecanoyl-cardiolipin synthase (CLPNSAI15), EC 2.7.8.-
   2 Phosphatidylglycerol (12-methyl-tetradecanoyl, anteiso-C15) <-> cardiolipin (12-methyl-tetradecanoyl, anteiso-C15) + Glycerol  (cytosol)
   Genes: Q99_RS14980 or Q99_RS10085

24. anteisoheptadecanoyl-cardiolipin synthase (CLPNSAI17), EC 2.7.8.-
   2 Phosphatidylglycerol (14-methyl-hexadecanoyl, anteiso-C17) <-> cardiolipin (14-methyl-hexadecanoyl, anteiso-C17) + Glycerol  (cytosol)
   Genes: Q99_RS14980 or Q99_RS10085

25. isotetradecanoyl-cardiolipin synthase (CLPNSI14), EC 2.7.8.-
   2 Phosphatidylglycerol (12-methyltridecanoyl, iso-C14) <-> cardiolipin (12-methyl-tridecanoyl, iso-C14) + Glycerol  (cytosol)
   Genes: Q99_RS14980 or Q99_RS10085

26. isopentadecanoyl-cardiolipin synthase (CLPNSI15), EC 2.7.8.-
   2 Phosphatidylglycerol (13-methyltetradecanoyl, iso-C15) <-> cardiolipin (13-methyl-tetradecanoyl, iso-C15) + Glycerol  (cytosol)
   Genes: Q99_RS14980 or Q99_RS10085

27. isohexadecanoyl-cardiolipin synthase (CLPNSI16), EC 2.7.8.-
   2 Phosphatidylglycerol (14-methylpentadecanoyl, iso-C16) <-> cardiolipin (14-methyl-pentadecanoyl, iso-C16) + Glycerol  (cytosol)
   Genes: Q99_RS10085 or Q99_RS14980

28. isoheptadecanoyl-cardiolipin synthase (CLPNSI17), EC 2.7.8.-
   2 Phosphatidylglycerol (15-methyl-hexadecanoyl, iso-C17) <-> cardiolipin (15-methyl-hexadecanoyl, iso-C17) + Glycerol  (cytosol)
   Genes: Q99_RS10085 or Q99_RS14980

29. Glycerol dehydrogenase (GLYCDx), EC 1.1.1.6
   Glycerol + NAD+ -> glycerone + H+ + NADH  (cytosol)
   Genes: Q99_RS11320 or Q99_RS19020 or Q99_RS13735

30. Glycerol Kinase (GLYK), EC 2.7.1.30
   ATP + Glycerol -> ADP + Glycerol 3-phosphate + H+  (cytosol)
   Genes: Q99_RS08550

31. glycerol-3-phosphate acyltransferase (C12:0) (G3PAT120), EC 2.3.1.15
   Dodecanoyl-ACP (n-C12:0ACP) + Glycerol 3-phosphate -> 1-acyl-sn-glycerol 3-phosphate(2-) + acyl carrier protein  (cytosol)
   Genes: Q99_RS19155 and Q99_RS09930

32. 1-tetradecanoyl-sn-glycerol 3-phosphate O-acyltransferase (n-C12:0) (AGPAT120), EC 2.3.1.51
   1-acyl-sn-glycerol 3-phosphate(2-) + Dodecanoyl-ACP (n-C12:0ACP) -> acyl carrier protein + 1,2-didodecanoyl-sn-glycerol 3-phosphate  (cytosol)
   Genes: Q99_RS05275

33. CDP-diacylglycerol synthetase (n-C12:0) (DASYN120), EC 2.7.7.41
   CTP + H+ + 1,2-didodecanoyl-sn-glycerol 3-phosphate -> CDP-1,2-didodecanoylglycerol + Diphosphate  (cytosol)
   Genes: Q99_RS06060

34. Phosphatidylglycerol synthase (n-C12:0) (PGSA120), EC 2.7.8.5
   CDP-1,2-didodecanoylglycerol + Glycerol 3-phosphate -> CMP + H+ + Phosphatidylglycerophosphate (didodecanoyl, n-C12:0)  (cytosol)
   Genes: Q99_RS18995

35. Lysophospholipase L1 (2-acylglycerophosphotidate, n-C12:0) (LPLIPAL1A120), EC 3.1.1.5
   1-acyl-sn-glycerol 3-phosphate(2-) + H2O -> laurate + Glycerol 3-phosphate + H+  (cytosol)
   Genes: Q99_RS17880

36. glycerol-3-phosphate acyltransferase (C14:0) (G3PAT140), EC 2.3.1.15
   Glycerol 3-phosphate + Myristoyl-ACP (n-C14:0ACP) -> 1-tetradecanoyl-sn-glycerol 3-phosphate + acyl carrier protein  (cytosol)
   Genes: Q99_RS09930 and Q99_RS19155

37. 1-tetradecanoyl-sn-glycerol 3-phosphate O-acyltransferase (n-C14:0) (AGPAT140), EC 2.3.1.51
   1-tetradecanoyl-sn-glycerol 3-phosphate + Myristoyl-ACP (n-C14:0ACP) -> acyl carrier protein + 1,2-ditetradecanoyl-sn-glycerol 3-phosphate  (cytosol)
   Genes: Q99_RS05275

38. Lysophospholipase L1 (2-acylglycerophosphotidate, n-C14:0) (LPLIPAL1A140), EC 3.1.1.5
   1-tetradecanoyl-sn-glycerol 3-phosphate + H2O -> Glycerol 3-phosphate + H+ + tetradecanoate (n-C14:0)  (cytosol)
   Genes: Q99_RS17880

39. glycerol-3-phosphate acyltransferase (C14:1) (G3PAT141), EC 2.3.1.15
   Glycerol 3-phosphate + cis-tetradec-7-enoyl-[acyl-carrier protein] (n-C14:1) -> 1-tetradec-7-enoyl-sn-glycerol 3-phosphate + acyl carrier protein  (cytosol)
   Genes: Q99_RS19155 and Q99_RS09930

40. 1-tetradec-7-enoyl-sn-glycerol 3-phosphate O-acyltransferase (n-C14:1) (AGPAT141), EC 2.3.1.51
   1-tetradec-7-enoyl-sn-glycerol 3-phosphate + cis-tetradec-7-enoyl-[acyl-carrier protein] (n-C14:1) -> acyl carrier protein + 1,2-ditetradec-7-enoyl-sn-glycerol 3-phosphate  (cytosol)
   Genes: Q99_RS05275

41. CDP-diacylglycerol synthetase (n-C14:1) (DASYN141), EC 2.7.7.41
   CTP + H+ + 1,2-ditetradec-7-enoyl-sn-glycerol 3-phosphate -> CDP-1,2-ditetradec-7-enoylglycerol + Diphosphate  (cytosol)
   Genes: Q99_RS06060

42. Phosphatidylglycerol synthase (n-C14:1) (PGSA141), EC 2.7.8.5
   CDP-1,2-ditetradec-7-enoylglycerol + Glycerol 3-phosphate -> CMP + H+ + Phosphatidylglycerophosphate (ditetradec-7-enoyl, n-C14:1)  (cytosol)
   Genes: Q99_RS18995

43. Lysophospholipase L1 (2-acylglycerophosphotidate, n-C14:1) (LPLIPAL1A141), EC 3.1.1.5
   1-tetradec-7-enoyl-sn-glycerol 3-phosphate + H2O -> Glycerol 3-phosphate + H+ + tetradecenoate (n-C14:1)  (cytosol)
   Genes: Q99_RS17880

44. glycerol-3-phosphate acyltransferase (C16:0) (G3PAT160), EC 2.3.1.15
   Glycerol 3-phosphate + Palmitoyl-ACP (n-C16:0ACP) -> 1-hexadecanoyl-sn-glycerol 3-phosphate + acyl carrier protein  (cytosol)
   Genes: Q99_RS09930 and Q99_RS19155

45. palmitoyl-1-acylglycerol-3-phosphate O-acyltransferase (ACOAAGPAT160), EC 2.3.1.51
   1-hexadecanoyl-sn-glycerol 3-phosphate + Palmitoyl-CoA (n-C16:0CoA) -> CoA + 1,2-dihexadecanoyl-sn-glycerol 3-phosphate  (cytosol)
   Genes: Q99_RS05275

46. CDP-diacylglycerol synthetase (n-C16:0) (DASYN160), EC 2.7.7.41
   CTP + H+ + 1,2-dihexadecanoyl-sn-glycerol 3-phosphate -> CDP-1,2-dihexadecanoylglycerol + Diphosphate  (cytosol)
   Genes: Q99_RS06060

47. Phosphatidylglycerol synthase (n-C16:0) (PGSA160), EC 2.7.8.5
   CDP-1,2-dihexadecanoylglycerol + Glycerol 3-phosphate -> CMP + H+ + Phosphatidylglycerophosphate (dihexadecanoyl, n-C16:0)  (cytosol)
   Genes: Q99_RS18995

48. 1-hexadecanoyl-sn-glycerol 3-phosphate O-acyltransferase (n-C16:0) (AGPAT160), EC 2.3.1.51
   1-hexadecanoyl-sn-glycerol 3-phosphate + Palmitoyl-ACP (n-C16:0ACP) -> acyl carrier protein + 1,2-dihexadecanoyl-sn-glycerol 3-phosphate  (cytosol)
   Genes: Q99_RS05275

49. Lysophospholipase L1 (2-acylglycerophosphotidate, n-C16:0) (LPLIPAL1A160), EC 3.1.1.5
   1-hexadecanoyl-sn-glycerol 3-phosphate + H2O -> Glycerol 3-phosphate + H+ + Hexadecanoate (n-C16:0)  (cytosol)
   Genes: Q99_RS17880

50. glycerol-3-phosphate acyltransferase (C16:1) (G3PAT161), EC 2.3.1.15
   Glycerol 3-phosphate + cis-hexadec-9-enoyl-[acyl-carrier protein] (n-C16:1) -> 1-hexadec-9-enoyl-sn-glycerol 3-phosphate + acyl carrier protein  (cytosol)
   Genes: Q99_RS19155 and Q99_RS09930

51. 1-hexadec-7-enoyl-sn-glycerol 3-phosphate O-acyltransferase (n-C16:1) (AGPAT161), EC 2.3.1.51
   1-hexadec-9-enoyl-sn-glycerol 3-phosphate + cis-hexadec-9-enoyl-[acyl-carrier protein] (n-C16:1) -> acyl carrier protein + 1,2-dihexadec-9-enoyl-sn-glycerol 3-phosphate  (cytosol)
   Genes: Q99_RS05275

52. CDP-diacylglycerol synthetase (n-C16:1) (DASYN161), EC 2.7.7.41
   CTP + H+ + 1,2-dihexadec-9-enoyl-sn-glycerol 3-phosphate -> CDP-1,2-dihexadec-9-enoylglycerol + Diphosphate  (cytosol)
   Genes: Q99_RS06060

53. Phosphatidylglycerol synthase (n-C16:1) (PGSA161), EC 2.7.8.5
   CDP-1,2-dihexadec-9-enoylglycerol + Glycerol 3-phosphate -> CMP + H+ + Phosphatidylglycerophosphate (dihexadec-9-enoyl, n-C16:1)  (cytosol)
   Genes: Q99_RS18995

54. Lysophospholipase L1 (2-acylglycerophosphotidate, n-C16:1) (LPLIPAL1A161), EC 3.1.1.5
   1-hexadec-9-enoyl-sn-glycerol 3-phosphate + H2O -> Glycerol 3-phosphate + H+ + Hexadecenoate (n-C16:1)  (cytosol)
   Genes: Q99_RS17880

55. glycerol-3-phosphate acyltransferase (C18:0) (G3PAT180), EC 2.3.1.15
   Glycerol 3-phosphate + Octadecanoyl-ACP (n-C18:0ACP) -> 1-octadecanoyl-sn-glycerol 3-phosphate + acyl carrier protein  (cytosol)
   Genes: Q99_RS19155 and Q99_RS09930

56. 1-octadecanoyl-sn-glycerol 3-phosphate O-acyltransferase (n-C18:0) (AGPAT180), EC 2.3.1.51
   1-octadecanoyl-sn-glycerol 3-phosphate + Octadecanoyl-ACP (n-C18:0ACP) -> acyl carrier protein + 1,2-dioctadecanoyl-sn-glycerol 3-phosphate  (cytosol)
   Genes: Q99_RS05275

57. Phosphatidate phosphatase (n-C18:0) (PAPA180), EC 3.1.3.4
   H2O + 1,2-dioctadecanoyl-sn-glycerol 3-phosphate -> 1,2-Diacyl-sn-glycerol (dioctadecanoyl, n-C18:0) + phosphate  (cytosol)

58. diacylglycerol kinase (n-C18:0) (DAGK180), EC 2.7.1.107
   1,2-Diacyl-sn-glycerol (dioctadecanoyl, n-C18:0) + ATP -> ADP + H+ + 1,2-dioctadecanoyl-sn-glycerol 3-phosphate  (cytosol)
   Genes: Q99_RS06460

59. Lysophospholipase L1 (2-acylglycerophosphotidate, n-C18:0) (LPLIPAL1A180), EC 3.1.1.5
   1-octadecanoyl-sn-glycerol 3-phosphate + H2O -> Glycerol 3-phosphate + H+ + octadecanoate (n-C18:0)  (cytosol)
   Genes: Q99_RS17880

60. glycerol-3-phosphate acyltransferase (C18:1) (G3PAT181), EC 2.3.1.15
   Glycerol 3-phosphate + cis-octadec-11-enoyl-[acyl-carrier protein] (n-C18:1) -> 1-octadec-11-enoyl-sn-glycerol 3-phosphate + acyl carrier protein  (cytosol)
   Genes: Q99_RS09930 and Q99_RS19155

61. 1-octadec-7-enoyl-sn-glycerol 3-phosphate O-acyltransferase (n-C18:1) (AGPAT181), EC 2.3.1.51
   1-octadec-11-enoyl-sn-glycerol 3-phosphate + cis-octadec-11-enoyl-[acyl-carrier protein] (n-C18:1) -> acyl carrier protein + 1,2-dioctadec-11-enoyl-sn-glycerol 3-phosphate  (cytosol)
   Genes: Q99_RS05275

62. CDP-diacylglycerol synthetase (n-C18:1) (DASYN181), EC 2.7.7.41
   CTP + H+ + 1,2-dioctadec-11-enoyl-sn-glycerol 3-phosphate -> CDP-1,2-dioctadec-11-enoylglycerol + Diphosphate  (cytosol)
   Genes: Q99_RS06060

63. Phosphatidylglycerol synthase (n-C18:1) (PGSA181), EC 2.7.8.5
   CDP-1,2-dioctadec-11-enoylglycerol + Glycerol 3-phosphate -> CMP + H+ + Phosphatidylglycerophosphate (dioctadec-11-enoyl, n-C18:1)  (cytosol)
   Genes: Q99_RS18995

64. Lysophospholipase L1 (2-acylglycerophosphotidate, n-C18:1) (LPLIPAL1A181), EC 3.1.1.5
   1-octadec-11-enoyl-sn-glycerol 3-phosphate + H2O -> Glycerol 3-phosphate + H+ + octadecenoate (n-C18:1)  (cytosol)
   Genes: Q99_RS17880

65. anteisopentadecanoyl-glycerol-3-phosphate O-acyltransferase (G3PATAI15), EC 2.3.1.15
   fa4coa,Anteiso-C15:0 CoA Anteisopentadecanoyl-CoA + Glycerol 3-phosphate + H+ -> 1-anteisopentadecanoyl-sn-glycerol 3-phosphate (12-methyl-tetradecanoyl, anteiso-C15) + CoA  (cytosol)
   Genes: Q99_RS09930 and Q99_RS19155

66. anteisopentadecanoyl-1-acylglycerol-3-phosphate O-acyltransferase (ACOAAGPATAI15), EC 2.3.1.51
   1-anteisopentadecanoyl-sn-glycerol 3-phosphate (12-methyl-tetradecanoyl, anteiso-C15) + fa4coa,Anteiso-C15:0 CoA Anteisopentadecanoyl-CoA -> CoA + H+ + 1,2-dianteisopentadecanoyl-sn-glycerol 3-phosphate (12-methyl-tetradecanoyl, anteiso-C15)  (cytosol)
   Genes: Q99_RS05275

67. anteisopentadecanoyl-phosphatidate cytidylyltransferase (DASYNAI15), EC 2.7.7.41
   CTP + H+ + 1,2-dianteisopentadecanoyl-sn-glycerol 3-phosphate (12-methyl-tetradecanoyl, anteiso-C15) -> CDP-1,2-dianteisopentadecanoylglycerol (12-methyl-tetradecanoyl, anteiso-C15) + Diphosphate  (cytosol)
   Genes: Q99_RS06060

68. anteisopentadecanoyl-CDPdiacylglycerolsn-glycerol-3-phosphate 3-phosphatidyltransferase (PGSAAI15), EC 2.7.8.5
   CDP-1,2-dianteisopentadecanoylglycerol (12-methyl-tetradecanoyl, anteiso-C15) + Glycerol 3-phosphate -> CMP + H+ + Phosphatidylglycerophosphate (12-methyl-tetradecanoyl, anteiso-C15)  (cytosol)
   Genes: Q99_RS18995

69. anteisoheptadecanoyl-glycerol-3-phosphate O-acyltransferase (G3PATAI17), EC 2.3.1.15
   fa12coa,Anteiso-C17:0 CoA Anteisoheptadecanoyl-CoA + Glycerol 3-phosphate -> 1-anteisoheptadecanoyl-sn-glycerol 3-phosphate (14-methyl-hexadecanoyl, anteiso-C17) + CoA  (cytosol)
   Genes: Q99_RS19155 and Q99_RS09930

70. anteisoheptadecanoyl-1-acylglycerol-3-phosphate O-acyltransferase (ACOAAGPATAI17), EC 2.3.1.51
   1-anteisoheptadecanoyl-sn-glycerol 3-phosphate (14-methyl-hexadecanoyl, anteiso-C17) + fa12coa,Anteiso-C17:0 CoA Anteisoheptadecanoyl-CoA -> CoA + 1,2-dianteisoheptadecanoyl-sn-glycerol 3-phosphate (14-methyl-hexadecanoyl, anteiso-C17)  (cytosol)
   Genes: Q99_RS05275

71. anteisoheptadecanoyl-phosphatidate cytidylyltransferase (DASYNAI17), EC 2.7.7.41
   CTP + H+ + 1,2-dianteisoheptadecanoyl-sn-glycerol 3-phosphate (14-methyl-hexadecanoyl, anteiso-C17) -> CDP-1,2-dianteisoheptadecanoylglycerol (14-methyl-hexadecanoyl, anteiso-C17) + Diphosphate  (cytosol)
   Genes: Q99_RS06060

72. anteisoheptadecanoyl-CDPdiacylglycerolsn-glycerol-3-phosphate 3-phosphatidyltransferase (PGSAAI17), EC 2.7.8.5
   CDP-1,2-dianteisoheptadecanoylglycerol (14-methyl-hexadecanoyl, anteiso-C17) + Glycerol 3-phosphate -> CMP + H+ + Phosphatidylglycerophosphate (14-methyl-hexadecanoyl, anteiso-C17)  (cytosol)
   Genes: Q99_RS18995

73. anteisoheptadecanoyl-Phosphatidylglycerophosphate phosphohydrolase (PGPPAI17), EC 3.1.3.27
   H2O + Phosphatidylglycerophosphate (14-methyl-hexadecanoyl, anteiso-C17) -> Phosphatidylglycerol (14-methyl-hexadecanoyl, anteiso-C17) + phosphate  (cytosol)

74. anteisoheptadecanoyl-CDPdiacylglycerol-serine O-phosphatidyltransferase (PSSAAI17), EC 2.7.8.8
   CDP-1,2-dianteisoheptadecanoylglycerol (14-methyl-hexadecanoyl, anteiso-C17) + L-serine -> CMP + H+ + Phosphatidylserine (14-methyl-hexadecanoyl, anteiso-C17)  (cytosol)

75. anteisoheptadecanoyl-phosphatidylserine decarboxylase (PSDAI17), EC 4.1.1.65
   H+ + Phosphatidylserine (14-methyl-hexadecanoyl, anteiso-C17) -> CO2 + Phosphatidylethanolamine (14-methyl-hexadecanoyl, anteiso-C17)  (cytosol)

76. anteisoheptadecanoyl-phosphatidic acid phosphatase (PAAI17P), EC 3.1.3.4
   H2O + 1,2-dianteisoheptadecanoyl-sn-glycerol 3-phosphate (14-methyl-hexadecanoyl, anteiso-C17) -> 1,2-Dianteisoheptadecanoyl-sn-glycerol + phosphate  (cytosol)

77. anteisoheptadecanoyl-UDP-glucosyltransferase (monoglucosyl) (AIHDUDPMG)
   1,2-Dianteisoheptadecanoyl-sn-glycerol + UDPglucose <-> H+ + Monoglucosyl-1,2 dianteisoheptadecanoylglycerol + UDP  (cytosol)

78. anteisoheptadecanoyl-UDP-glucosyltransferase (diglucosyl) (AIHDUPDG)
   Monoglucosyl-1,2 dianteisoheptadecanoylglycerol + UDPglucose <-> Diglucosyl-1,2 dianteisoheptadecanoylglycerol + H+ + UDP  (cytosol)

79. anteisoheptadecanoyl-Diacylglycerol kinase (IAHDGK), EC 2.7.1.107
   1,2-Dianteisoheptadecanoyl-sn-glycerol + ATP -> ADP + H+ + 1,2-dianteisoheptadecanoyl-sn-glycerol 3-phosphate (14-methyl-hexadecanoyl, anteiso-C17)  (cytosol)
   Genes: Q99_RS06460

80. isotetradecanoyl-glycerol-3-phosphate O-acyltransferase (G3PATI14), EC 2.3.1.15
   Glycerol 3-phosphate + H+ + fa1coa,Iso-C14:0 CoA Isotetradecanoyl-CoA -> 1-isotetradecanoyl-sn-glycerol 3-phosphate (12-methyl-tridecanoyl, iso-C14) + CoA  (cytosol)
   Genes: Q99_RS19155 and Q99_RS09930

81. isotetradecanoyl-1-acylglycerol-3-phosphate O-acyltransferase (ACOAAGPATI14), EC 2.3.1.51
   1-isotetradecanoyl-sn-glycerol 3-phosphate (12-methyl-tridecanoyl, iso-C14) + fa1coa,Iso-C14:0 CoA Isotetradecanoyl-CoA -> CoA + H+ + 1,2-diisotetradecanoyl-sn-glycerol 3-phosphate (12-methyl-tridecanoyl, iso-C14)  (cytosol)
   Genes: Q99_RS05275

82. isotetradecanoyl-phosphatidate cytidylyltransferase (DASYNI14), EC 2.7.7.41
   CTP + H+ + 1,2-diisotetradecanoyl-sn-glycerol 3-phosphate (12-methyl-tridecanoyl, iso-C14) -> CDP-1,2-diisotetradecanoylglycerol (12-methyl-tridecanoyl, iso-C14) + Diphosphate  (cytosol)
   Genes: Q99_RS06060

83. isotetradecanoyl-CDPdiacylglycerolsn-glycerol-3-phosphate 3-phosphatidyltransferase (PGSAI14), EC 2.7.8.5
   CDP-1,2-diisotetradecanoylglycerol (12-methyl-tridecanoyl, iso-C14) + Glycerol 3-phosphate -> CMP + H+ + Phosphatidylglycerophosphate (12-methyltridecanoyl, iso-C14)  (cytosol)
   Genes: Q99_RS18995

84. isopentadecanoyl-glycerol-3-phosphate O-acyltransferase (G3PATI15), EC 2.3.1.15
   Glycerol 3-phosphate + H+ + fa3coa,Iso-C15:0 CoA Isopentadecanoyl-CoA -> 1-isopentadecanoyl-sn-glycerol 3-phosphate (13-methyl-tetradecanoyl, iso-C15) + CoA  (cytosol)
   Genes: Q99_RS09930 and Q99_RS19155

85. isopentadecanoyl-1-acylglycerol-3-phosphate O-acyltransferase (ACOAAGPATI15), EC 2.3.1.51
   1-isopentadecanoyl-sn-glycerol 3-phosphate (13-methyl-tetradecanoyl, iso-C15) + fa3coa,Iso-C15:0 CoA Isopentadecanoyl-CoA -> CoA + H+ + 1,2-diisopentadecanoyl-sn-glycerol 3-phosphate (13-methyl-tetradecanoyl, iso-C15)  (cytosol)
   Genes: Q99_RS05275

86. isopentadecanoyl-phosphatidate cytidylyltransferase (DASYNI15), EC 2.7.7.41
   CTP + H+ + 1,2-diisopentadecanoyl-sn-glycerol 3-phosphate (13-methyl-tetradecanoyl, iso-C15) -> CDP-1,2-diisopentadecanoylglycerol (13-methyl-tetradecanoyl, iso-C15) + Diphosphate  (cytosol)
   Genes: Q99_RS06060

87. isopentadecanoyl-CDPdiacylglycerolsn-glycerol-3-phosphate 3-phosphatidyltransferase (PGSAI15), EC 2.7.8.5
   CDP-1,2-diisopentadecanoylglycerol (13-methyl-tetradecanoyl, iso-C15) + Glycerol 3-phosphate -> CMP + H+ + Phosphatidylglycerophosphate (13-methyltetradecanoyl, iso-C15)  (cytosol)
   Genes: Q99_RS18995

88. isohexadecanoyl-glycerol-3-phosphate O-acyltransferase (G3PATI16), EC 2.3.1.15
   Glycerol 3-phosphate + H+ + fa6coa,Iso-C16:0 CoA Isohexadecanoyl-CoA -> 1-isohexadecanoyl-sn-glycerol 3-phosphate (14-methyl-pentadecanoyl, iso-C16) + CoA  (cytosol)
   Genes: Q99_RS19155 and Q99_RS09930

89. isohexadecanoyl-1-acylglycerol-3-phosphate O-acyltransferase (ACOAAGPATI16), EC 2.3.1.51
   1-isohexadecanoyl-sn-glycerol 3-phosphate (14-methyl-pentadecanoyl, iso-C16) + fa6coa,Iso-C16:0 CoA Isohexadecanoyl-CoA -> CoA + H+ + 1,2-diisohexadecanoyl-sn-glycerol 3-phosphate (14-methyl-pentadecanoyl, iso-C16)  (cytosol)
   Genes: Q99_RS05275

90. isohexadecanoyl-phosphatidate cytidylyltransferase (DASYNI16), EC 2.7.7.41
   CTP + H+ + 1,2-diisohexadecanoyl-sn-glycerol 3-phosphate (14-methyl-pentadecanoyl, iso-C16) -> CDP-1,2-diisohexadecanoylglycerol (14-methyl-pentadecanoyl, iso-C16) + Diphosphate  (cytosol)
   Genes: Q99_RS06060

91. isohexadecanoyl-CDPdiacylglycerolsn-glycerol-3-phosphate 3-phosphatidyltransferase (PGSAI16), EC 2.7.8.5
   CDP-1,2-diisohexadecanoylglycerol (14-methyl-pentadecanoyl, iso-C16) + Glycerol 3-phosphate -> CMP + H+ + Phosphatidylglycerophosphate (14-methylpentadecanoyl, iso-C16)  (cytosol)
   Genes: Q99_RS18995

92. isoheptadecanoyl-glycerol-3-phosphate O-acyltransferase (G3PATI17), EC 2.3.1.15
   Glycerol 3-phosphate + fa11coa, Iso-C17:0 CoA Isoheptadecanoyl-CoA -> 1-isoheptadecanoyl-sn-glycerol 3-phosphate (15-methyl-hexadecanoyl, iso-C17) + CoA  (cytosol)
   Genes: Q99_RS09930 and Q99_RS19155

93. isoheptadecanoyl-1-acylglycerol-3-phosphate O-acyltransferase (ACOAAGPATI17), EC 2.3.1.51
   1-isoheptadecanoyl-sn-glycerol 3-phosphate (15-methyl-hexadecanoyl, iso-C17) + fa11coa, Iso-C17:0 CoA Isoheptadecanoyl-CoA -> CoA + 1,2-diisoheptadecanoyl-sn-glycerol 3-phosphate (15-methyl-hexadecanoyl, iso-C17)  (cytosol)
   Genes: Q99_RS05275

94. isoheptadecanoyl-phosphatidate cytidylyltransferase (DASYNI17), EC 2.7.7.41
   CTP + H+ + 1,2-diisoheptadecanoyl-sn-glycerol 3-phosphate (15-methyl-hexadecanoyl, iso-C17) -> CDP-1,2-diisoheptadecanoylglycerol (15-methyl-hexadecanoyl, iso-C17) + Diphosphate  (cytosol)
   Genes: Q99_RS06060

95. isoheptadecanoyl-CDPdiacylglycerolsn-glycerol-3-phosphate 3-phosphatidyltransferase (PGSAI17), EC 2.7.8.5
   CDP-1,2-diisoheptadecanoylglycerol (15-methyl-hexadecanoyl, iso-C17) + Glycerol 3-phosphate -> CMP + H+ + Phosphatidylglycerophosphate (15-methyl-hexadecanoyl, iso-C17)  (cytosol)
   Genes: Q99_RS18995

96. isoheptadecanoyl-Phosphatidylglycerophosphate phosphohydrolase (PGPPI17), EC 3.1.3.27
   H2O + Phosphatidylglycerophosphate (15-methyl-hexadecanoyl, iso-C17) -> Phosphatidylglycerol (15-methyl-hexadecanoyl, iso-C17) + phosphate  (cytosol)

97. isoheptadecanoyl-CDPdiacylglycerol-serine O-phosphatidyltransferase (PSSAI17), EC 2.7.8.8
   CDP-1,2-diisoheptadecanoylglycerol (15-methyl-hexadecanoyl, iso-C17) + L-serine -> CMP + H+ + Phosphatidylserine (15-methyl-hexadecanoyl, iso-C17)  (cytosol)

98. isoheptadecanoyl-phosphatidylserine decarboxylase (PSDI17), EC 4.1.1.65
   H+ + Phosphatidylserine (15-methyl-hexadecanoyl, iso-C17) -> CO2 + Phosphatidylethanolamine (15-methyl-hexadecanoyl, iso-C17)  (cytosol)

99. isoheptadecanoyl-phosphatidic acid phosphatase (PAI17P), EC 3.1.3.4
   H2O + 1,2-diisoheptadecanoyl-sn-glycerol 3-phosphate (15-methyl-hexadecanoyl, iso-C17) -> 1,2-Diisoheptadecanoyl-sn-glycerol + phosphate  (cytosol)

100. isoheptadecanoyl-Diacylglycerol kinase (IHDGK), EC 2.7.1.107
   1,2-Diisoheptadecanoyl-sn-glycerol + ATP -> ADP + H+ + 1,2-diisoheptadecanoyl-sn-glycerol 3-phosphate (15-methyl-hexadecanoyl, iso-C17)  (cytosol)
   Genes: Q99_RS06460

101. glycerol-3-phosphate cytidylyltransferase (G3PCT), EC 2.7.7.39
   CTP + Glycerol 3-phosphate + H+ -> CDPglycerol + Diphosphate  (cytosol)
   Genes: Q99_RS12220

102. Glycerol-3-Phosphate Dehydrogenase (NAD) (G3PD1), EC 1.1.1.94
   Glycerol 3-phosphate + NAD+ <-> Dihydroxyacetone phosphate + H+ + NADH  (cytosol)
   Genes: Q99_RS09430

103. Alkaline Phosphatase (ALKP), EC 3.1.3.1
   Dihydroxyacetone phosphate + H2O -> glycerone + phosphate  (cytosol)
   Genes: Q99_RS19820

104. glycerol-3-phosphate dehydrogenase (NADP) (G3PD2), EC 1.1.1.94
   Glycerol 3-phosphate + NADP+ -> Dihydroxyacetone phosphate + H+ + NADPH  (cytosol)
   Genes: Q99_RS09430

105. glycerol 3 phosphate oxidase (G3PO), EC 1.1.3.21
   Glycerol 3-phosphate + O2 -> Dihydroxyacetone phosphate + Hydrogen peroxide  (cytosol)
   Genes: Q99_RS08555

106. Phosphatidylserine syntase (n-C18:0) (PSSA180), EC 2.7.8.8
   CDP-1,2-dioctadecanoylglycerol + L-serine -> CMP + H+ + phosphatidylserine (dioctadecanoyl, n-C18:0)  (cytosol)

107. Phosphatidylserine decarboxylase (n-C18:0) (PSD180), EC 4.1.1.65
   H+ + phosphatidylserine (dioctadecanoyl, n-C18:0) -> CO2 + phosphatidylethanolamine (dioctadecanoyl, n-C18:0)  (cytosol)

108. diacylglycerol kinase (n-C12:0) (DAGK120), EC 2.7.1.107
   1,2-Diacyl-sn-glycerol (didodecanoyl, n-C12:0) + ATP -> ADP + H+ + 1,2-didodecanoyl-sn-glycerol 3-phosphate  (cytosol)
   Genes: Q99_RS06460

109. diacylglycerol kinase (n-C14:0) (DAGK140), EC 2.7.1.107
   1,2-Diacyl-sn-glycerol (ditetradecanoyl, n-C14:0) + ATP -> ADP + H+ + 1,2-ditetradecanoyl-sn-glycerol 3-phosphate  (cytosol)
   Genes: Q99_RS06460

110. diacylglycerol kinase (n-C14:1) (DAGK141), EC 2.7.1.107
   1,2-Diacyl-sn-glycerol (ditetradec-7-enoyl, n-C14:1) + ATP -> ADP + H+ + 1,2-ditetradec-7-enoyl-sn-glycerol 3-phosphate  (cytosol)
   Genes: Q99_RS06460

111. diacylglycerol kinase (n-C16:0) (DAGK160), EC 2.7.1.107
   1,2-Diacyl-sn-glycerol (dihexadecanoyl, n-C16:0) + ATP -> ADP + H+ + 1,2-dihexadecanoyl-sn-glycerol 3-phosphate  (cytosol)
   Genes: Q99_RS06460

112. diacylglycerol kinase (n-C16:1) (DAGK161), EC 2.7.1.107
   1,2-Diacyl-sn-glycerol (dihexadec-9-enoyl, n-C16:1) + ATP -> ADP + H+ + 1,2-dihexadec-9-enoyl-sn-glycerol 3-phosphate  (cytosol)
   Genes: Q99_RS06460

113. diacylglycerol kinase (n-C18:1) (DAGK181), EC 2.7.1.107
   1,2-Diacyl-sn-glycerol (dioctadec-11-enoyl, n-C18:1) + ATP -> ADP + H+ + 1,2-dioctadec-11-enoyl-sn-glycerol 3-phosphate  (cytosol)
   Genes: Q99_RS06460

114. Glycerophosphodiester Phosphodiesterase (Glycerophosphocholine) (GPDDA1), EC 3.1.4.2, 3.1.4.46
   sn-Glycero-3-phosphocholine + H2O -> Choline + Glycerol 3-phosphate + H+  (cytosol)
   Genes: Q99_RS14260 or Q99_RS08665 or Q99_RS07390

115. anteisopentadecanoyl-Diacylglycerol kinase (IAPDGK), EC 2.7.1.107
   1,2-Dianteisopentadecanoyl-sn-glycerol + ATP -> ADP + H+ + 1,2-dianteisopentadecanoyl-sn-glycerol 3-phosphate (12-methyl-tetradecanoyl, anteiso-C15)  (cytosol)
   Genes: Q99_RS06460

116. isohexadecanoyl-Diacylglycerol kinase (IHXDGK), EC 2.7.1.107
   1,2-Diisohexadecanoyl-sn-glycerol + ATP -> ADP + H+ + 1,2-diisohexadecanoyl-sn-glycerol 3-phosphate (14-methyl-pentadecanoyl, iso-C16)  (cytosol)
   Genes: Q99_RS06460

117. isopentadecanoyl-Diacylglycerol kinase (IPDGK), EC 2.7.1.107
   1,2-Diisopentadecanoyl-sn-glycerol + ATP -> ADP + H+ + 1,2-diisopentadecanoyl-sn-glycerol 3-phosphate (13-methyl-tetradecanoyl, iso-C15)  (cytosol)
   Genes: Q99_RS06460

118. isotetradecanoyl-Diacylglycerol kinase (ITDGK), EC 2.7.1.107
   1,2-Diisotetradecanoyl-sn-glycerol + ATP -> ADP + H+ + 1,2-diisotetradecanoyl-sn-glycerol 3-phosphate (12-methyl-tridecanoyl, iso-C14)  (cytosol)
   Genes: Q99_RS06460

119. Lysophospholipase L1 (2-acylglycerophosphoethanolamine, n-C12:0) (LPLIPAL1E120), EC 3.1.1.5
   1-Acyl-sn-glycero-3-phosphoethanolamine (n-C12:0) + H2O -> laurate + sn-Glycero-3-phosphoethanolamine + H+  (cytosol)
   Genes: Q99_RS17880

120. Glycerophosphodiester phosphodiesterase (Glycerophosphoethanolamine) (GPDDA2), EC 3.1.4.46
   sn-Glycero-3-phosphoethanolamine + H2O -> Ethanolamine + Glycerol 3-phosphate + H+  (cytosol)
   Genes: Q99_RS14260 or Q99_RS08665 or Q99_RS07390

121. Lysophospholipase L1 (2-acylglycerophosphoethanolamine, n-C14:0) (LPLIPAL1E140), EC 3.1.1.5
   1-Acyl-sn-glycero-3-phosphoethanolamine (n-C14:0) + H2O -> sn-Glycero-3-phosphoethanolamine + H+ + tetradecanoate (n-C14:0)  (cytosol)
   Genes: Q99_RS17880

122. Lysophospholipase L1 (2-acylglycerophosphoethanolamine, n-C14:1) (LPLIPAL1E141), EC 3.1.1.5
   1-Acyl-sn-glycero-3-phosphoethanolamine (n-C14:1) + H2O -> sn-Glycero-3-phosphoethanolamine + H+ + tetradecenoate (n-C14:1)  (cytosol)
   Genes: Q99_RS17880

123. Lysophospholipase L1 (2-acylglycerophosphoethanolamine, n-C16:0) (LPLIPAL1E160), EC 3.1.1.5
   1-Acyl-sn-glycero-3-phosphoethanolamine (n-C16:0) + H2O -> sn-Glycero-3-phosphoethanolamine + H+ + Hexadecanoate (n-C16:0)  (cytosol)
   Genes: Q99_RS17880

124. Lysophospholipase L1 (2-acylglycerophosphoethanolamine, n-C16:1) (LPLIPAL1E161), EC 3.1.1.5
   1-Acyl-sn-glycero-3-phosphoethanolamine (n-C16:1) + H2O -> sn-Glycero-3-phosphoethanolamine + H+ + Hexadecenoate (n-C16:1)  (cytosol)
   Genes: Q99_RS17880

125. Lysophospholipase L1 (2-acylglycerophosphoethanolamine, n-C18:0) (LPLIPAL1E180), EC 3.1.1.5
   1-Acyl-sn-glycero-3-phosphoethanolamine (n-C18:0) + H2O -> sn-Glycero-3-phosphoethanolamine + H+ + octadecanoate (n-C18:0)  (cytosol)
   Genes: Q99_RS17880

126. Lysophospholipase L1 (2-acylglycerophosphoethanolamine, n-C18:1) (LPLIPAL1E181), EC 3.1.1.5
   1-Acyl-sn-glycero-3-phosphoethanolamine (n-C18:1) + H2O -> sn-Glycero-3-phosphoethanolamine + H+ + octadecenoate (n-C18:1)  (cytosol)
   Genes: Q99_RS17880

127. Lysophospholipase L1 (2-acylglycerophosphoglycerol, n-C12:0) (LPLIPAL1G120), EC 3.1.1.5
   1-Acyl-sn-glycero-3-phosphoglycerol (n-C12:0) + H2O -> laurate + Glycerophosphoglycerol + H+  (cytosol)
   Genes: Q99_RS17880

128. Glycerophosphodiester phosphodiesterase (Glycerophosphoglycerol) (GPDDA4), EC 3.1.4.46
   Glycerophosphoglycerol + H2O -> Glycerol 3-phosphate + Glycerol + H+  (cytosol)
   Genes: Q99_RS14260 or Q99_RS08665 or Q99_RS07390

129. Lysophospholipase L1 (2-acylglycerophosphoglycerol, n-C14:0) (LPLIPAL1G140), EC 3.1.1.5
   1-Acyl-sn-glycero-3-phosphoglycerol (n-C14:0) + H2O -> Glycerophosphoglycerol + H+ + tetradecanoate (n-C14:0)  (cytosol)
   Genes: Q99_RS17880

130. Lysophospholipase L1 (2-acylglycerophosphoglycerol, n-C14:1) (LPLIPAL1G141), EC 3.1.1.5
   1-Acyl-sn-glycero-3-phosphoglycerol (n-C14:1) + H2O -> Glycerophosphoglycerol + H+ + tetradecenoate (n-C14:1)  (cytosol)
   Genes: Q99_RS17880

131. Lysophospholipase L1 (2-acylglycerophosphoglycerol, n-C16:0) (LPLIPAL1G160), EC 3.1.1.5
   1-Acyl-sn-glycero-3-phosphoglycerol (n-C16:0) + H2O -> Glycerophosphoglycerol + H+ + Hexadecanoate (n-C16:0)  (cytosol)
   Genes: Q99_RS17880

132. Lysophospholipase L1 (2-acylglycerophosphoglycerol, n-C16:1) (LPLIPAL1G161), EC 3.1.1.5
   1-Acyl-sn-glycero-3-phosphoglycerol (n-C16:1) + H2O -> Glycerophosphoglycerol + H+ + Hexadecenoate (n-C16:1)  (cytosol)
   Genes: Q99_RS17880

133. Lysophospholipase L1 (2-acylglycerophosphoglycerol, n-C18:0) (LPLIPAL1G180), EC 3.1.1.5
   1-Acyl-sn-glycero-3-phosphoglycerol (n-C18:0) + H2O -> Glycerophosphoglycerol + H+ + octadecanoate (n-C18:0)  (cytosol)
   Genes: Q99_RS17880

134. Lysophospholipase L1 (2-acylglycerophosphoglycerol, n-C18:1) (LPLIPAL1G181), EC 3.1.1.5
   1-Acyl-sn-glycero-3-phosphoglycerol (n-C18:1) + H2O -> Glycerophosphoglycerol + H+ + octadecenoate (n-C18:1)  (cytosol)
   Genes: Q99_RS17880

135. Lysophospholipase L2 (2-acylglycerophosphotidate, n-C12:0) (LPLIPAL2A120), EC 3.1.1.5
   2-dodecanoyl-sn-glycerol 3-phosphate + H2O -> laurate + Glycerol 3-phosphate + 2 H+  (cytosol)
   Genes: Q99_RS17880

136. Lysophospholipase L2 (2-acylglycerophosphotidate, n-C14:0) (LPLIPAL2A140), EC 3.1.1.5
   2-tetradecanoyl-sn-glycerol 3-phosphate + H2O -> Glycerol 3-phosphate + 2 H+ + tetradecanoate (n-C14:0)  (cytosol)
   Genes: Q99_RS17880

137. Lysophospholipase L2 (2-acylglycerophosphotidate, n-C14:1) (LPLIPAL2A141), EC 3.1.1.5
   2-tetradec-7-enoyl-sn-glycerol 3-phosphate + H2O -> Glycerol 3-phosphate + 2 H+ + tetradecenoate (n-C14:1)  (cytosol)
   Genes: Q99_RS17880

138. Lysophospholipase L2 (2-acylglycerophosphotidate, n-C16:0) (LPLIPAL2A160), EC 3.1.1.5
   2-hexadecanoyl-sn-glycerol 3-phosphate + H2O -> Glycerol 3-phosphate + 2 H+ + Hexadecanoate (n-C16:0)  (cytosol)
   Genes: Q99_RS17880

139. Lysophospholipase L2 (2-acylglycerophosphotidate, n-C16:1) (LPLIPAL2A161), EC 3.1.1.5
   2-hexadec-9-enoyl-sn-glycerol 3-phosphate + H2O -> Glycerol 3-phosphate + 2 H+ + Hexadecenoate (n-C16:1)  (cytosol)
   Genes: Q99_RS17880

140. Lysophospholipase L2 (2-acylglycerophosphotidate, n-C18:0) (LPLIPAL2A180), EC 3.1.1.5
   2-octadecanoyl-sn-glycerol 3-phosphate + H2O -> Glycerol 3-phosphate + 2 H+ + octadecanoate (n-C18:0)  (cytosol)
   Genes: Q99_RS17880

141. Lysophospholipase L2 (2-acylglycerophosphotidate, n-C18:1) (LPLIPAL2A181), EC 3.1.1.5
   2-octadec-11-enoyl-sn-glycerol 3-phosphate + H2O -> Glycerol 3-phosphate + 2 H+ + octadecenoate (n-C18:1)  (cytosol)
   Genes: Q99_RS17880

142. Lysophospholipase L2 (2-acylglycerophosphoethanolamine, n-C12:0) (LPLIPAL2E120), EC 3.1.1.5
   2-Acyl-sn-glycero-3-phosphoethanolamine (n-C12:0) + H2O -> laurate + sn-Glycero-3-phosphoethanolamine + H+  (cytosol)
   Genes: Q99_RS17880

143. Lysophospholipase L2 (2-acylglycerophosphoethanolamine, n-C14:0) (LPLIPAL2E140), EC 3.1.1.5
   2-Acyl-sn-glycero-3-phosphoethanolamine (n-C14:0) + H2O -> sn-Glycero-3-phosphoethanolamine + H+ + tetradecanoate (n-C14:0)  (cytosol)
   Genes: Q99_RS17880

144. Lysophospholipase L2 (2-acylglycerophosphoethanolamine, n-C14:1) (LPLIPAL2E141), EC 3.1.1.5
   2-Acyl-sn-glycero-3-phosphoethanolamine (n-C14:1) + H2O -> sn-Glycero-3-phosphoethanolamine + H+ + tetradecenoate (n-C14:1)  (cytosol)
   Genes: Q99_RS17880

145. Lysophospholipase L2 (2-acylglycerophosphoethanolamine, n-C16:0) (LPLIPAL2E160), EC 3.1.1.5
   2-Acyl-sn-glycero-3-phosphoethanolamine (n-C16:0) + H2O -> sn-Glycero-3-phosphoethanolamine + H+ + Hexadecanoate (n-C16:0)  (cytosol)
   Genes: Q99_RS17880

146. Lysophospholipase L2 (2-acylglycerophosphoethanolamine, n-C16:1) (LPLIPAL2E161), EC 3.1.1.5
   2-Acyl-sn-glycero-3-phosphoethanolamine (n-C16:1) + H2O -> sn-Glycero-3-phosphoethanolamine + H+ + Hexadecenoate (n-C16:1)  (cytosol)
   Genes: Q99_RS17880

147. Lysophospholipase L2 (2-acylglycerophosphoethanolamine, n-C18:0) (LPLIPAL2E180), EC 3.1.1.5
   2-Acyl-sn-glycero-3-phosphoethanolamine (n-C18:0) + H2O -> sn-Glycero-3-phosphoethanolamine + H+ + octadecanoate (n-C18:0)  (cytosol)
   Genes: Q99_RS17880

148. Lysophospholipase L2 (2-acylglycerophosphoethanolamine, n-C18:1) (LPLIPAL2E181), EC 3.1.1.5
   2-Acyl-sn-glycero-3-phosphoethanolamine (n-C18:1) + H2O -> sn-Glycero-3-phosphoethanolamine + H+ + octadecenoate (n-C18:1)  (cytosol)
   Genes: Q99_RS17880

149. Lysophospholipase L2 (2-acylglycerophosphoglycerol, n-C12:0) (LPLIPAL2G120), EC 3.1.1.5
   2-Acyl-sn-glycero-3-phosphoglycerol (n-C12:0) + H2O -> laurate + Glycerophosphoglycerol + H+  (cytosol)
   Genes: Q99_RS17880

150. Lysophospholipase L2 (2-acylglycerophosphoglycerol, n-C14:0) (LPLIPAL2G140), EC 3.1.1.5
   2-Acyl-sn-glycero-3-phosphoglycerol (n-C14:0) + H2O -> Glycerophosphoglycerol + H+ + tetradecanoate (n-C14:0)  (cytosol)
   Genes: Q99_RS17880

151. Lysophospholipase L2 (2-acylglycerophosphoglycerol, n-C14:1) (LPLIPAL2G141), EC 3.1.1.5
   2-Acyl-sn-glycero-3-phosphoglycerol (n-C14:1) + H2O -> Glycerophosphoglycerol + H+ + tetradecenoate (n-C14:1)  (cytosol)
   Genes: Q99_RS17880

152. Lysophospholipase L2 (2-acylglycerophosphoglycerol, n-C16:0) (LPLIPAL2G160), EC 3.1.1.5
   2-Acyl-sn-glycero-3-phosphoglycerol (n-C16:0) + H2O -> Glycerophosphoglycerol + H+ + Hexadecanoate (n-C16:0)  (cytosol)
   Genes: Q99_RS17880

153. Lysophospholipase L2 (2-acylglycerophosphoglycerol, n-C16:1) (LPLIPAL2G161), EC 3.1.1.5
   2-Acyl-sn-glycero-3-phosphoglycerol (n-C16:1) + H2O -> Glycerophosphoglycerol + H+ + Hexadecenoate (n-C16:1)  (cytosol)
   Genes: Q99_RS17880

154. Lysophospholipase L2 (2-acylglycerophosphoglycerol, n-C18:0) (LPLIPAL2G180), EC 3.1.1.5
   2-Acyl-sn-glycero-3-phosphoglycerol (n-C18:0) + H2O -> Glycerophosphoglycerol + H+ + octadecanoate (n-C18:0)  (cytosol)
   Genes: Q99_RS17880

155. Lysophospholipase L2 (2-acylglycerophosphoglycerol, n-C18:1) (LPLIPAL2G181), EC 3.1.1.5
   2-Acyl-sn-glycero-3-phosphoglycerol (n-C18:1) + H2O -> Glycerophosphoglycerol + H+ + octadecenoate (n-C18:1)  (cytosol)
   Genes: Q99_RS17880